A KEGG organism pathway
Organism: Enterococcus faecium ATCC 8459 = NRRL B-2354 (Prokaryotes > Bacteria > Bacilli > Enterococcus)
The steps and any description are KEGG's general ones. This genome's genes are matched to them by orthology.

[Genes]
M7W_362: DNA mismatch repair protein MutS [K03555]
M7W_556: Clostridial MutS2-related protein [K07456]
M7W_901: Recombination inhibitory protein MutS2 [K07456]
M7W_363: DNA mismatch repair protein MutL [K03572]
M7W_1259: ATP-dependent DNA helicase UvrD, PcrA [K03657; EC 5.6.2.4]
M7W_1464: hypothetical protein [K03657; EC 5.6.2.4]
M7W_562: hypothetical protein [K03657; EC 5.6.2.4]
M7W_630: DNA helicase II [K03657; EC 5.6.2.4]
M7W_2120: Exodeoxyribonuclease VII large subunit [K03601; EC 3.1.11.6]
M7W_2119: Exodeoxyribonuclease VII small subunit [K03602; EC 3.1.11.6]
M7W_103: Single-stranded DNA-binding protein [K03111]
M7W_230: Single-stranded DNA-binding protein [K03111]
M7W_1475: DNA polymerase III alpha subunit [K02337; EC 2.7.7.7]
M7W_1195: DNA polymerase III alpha subunit [K03763; EC 2.7.7.7]
M7W_224: DNA polymerase III beta subunit [K02338; EC 2.7.7.7]
M7W_2162: DNA polymerase III subunits gamma and tau [K02343; EC 2.7.7.7]
M7W_1746: DNA polymerase III delta subunit [K02340; EC 2.7.7.7]
M7W_2157: DNA polymerase III delta prime subunit [K02341; EC 2.7.7.7]
M7W_130: DNA polymerase III alpha subunit [K02342; EC 2.7.7.7]
M7W_843: Exonuclease [K02342; EC 2.7.7.7]
M7W_1260: DNA ligase [K01972; EC 6.5.1.2]

The pathway described above: Mismatch repair - Enterococcus faecium ATCC 8459 = NRRL B-2354
KEGG pathway efm03430
Class: Genetic Information Processing > Replication and repair

DNA mismatch repair (MMR) is a highly conserved biological pathway that plays a key role in maintaining genomic stability. MMR corrects DNA mismatches generated during DNA replication, thereby preventing mutations from becoming permanent in dividing cells. MMR also suppresses homologous recombination and was recently shown to play a role in DNA damage signaling. Defects in MMR are associated with genome-wide instability, predisposition to certain types of cancer including HNPCC, resistance to certain chemotherapeutic agents, and abnormalities in meiosis and sterility in mammalian systems. The Escherichia coli MMR pathway has been extensively studied and is well characterized. In E. coli, the mismatch-activated MutS-MutL-ATP complex licenses MutH to incise the nearest unmethylated GATC sequence. UvrD and an exonuclease generate a gap. This gap is filled by pol III and DNA ligase. The GATC sites are then methylated by Dam. Several human MMR proteins have been identified based on their homology to E. coli MMR proteins. These include human homologs of MutS and MutL. Although E. coli MutS and MutL proteins are homodimers, human MutS and MutL homologs are heterodimers. The role of hemimethylated dGATC sites as a signal for strand discrimination is not conserved from E. coli to human. Human MMR is presumed to be nick-directed in vivo, and is thought to discriminate daughter and template strands using a strand-specific nick.
